Biosynthesis of secondary metabolites - Mycolicibacterium psychrotolerans (part 1 of 3)
KEGG pathway mpsc01110
Organism: Mycolicibacterium psychrotolerans (Prokaryotes > Bacteria > Actinomycetota > Mycolicibacterium)
Genes are placed on KEGG's reference pathway by orthology. The organism may not use every step.
Class: Pathway map

## Valine/isoleucine biosynthesis, pyruvate => valine / 2-oxobutanoate => isoleucine (module M00019, complete in this genome)
(1) Pyruvate <=> (S)-2-Acetolactate. (S)-2-Acetolactate + CO2 <=> 2 Pyruvate (R00226, EC 2.2.1.6). Catalysed by acetolactate synthase I/II/III large subunit: MPSYJ_07020, ilvX (MPSYJ_16540), MPSYJ_19080, ilvB (MPSYJ_45410), MPSYJ_53410; acetolactate synthase I/III small subunit: ilvH (MPSYJ_45400).
(2) (S)-2-Acetolactate <=> 3-Hydroxy-3-methyl-2-oxobutanoic acid (R05071, EC 1.1.1.86). Catalysed by ketol-acid reductoisomerase: ilvC (MPSYJ_45390).
(3) 3-Hydroxy-3-methyl-2-oxobutanoic acid <=> (R)-2,3-Dihydroxy-3-methylbutanoate. (R)-2,3-Dihydroxy-3-methylbutanoate + NADP+ <=> 3-Hydroxy-3-methyl-2-oxobutanoic acid + NADPH + H+ (R04440, EC 1.1.1.86). Catalysed by ketol-acid reductoisomerase: ilvC.
- Alternative to steps 2-3: (S)-2-Acetolactate => (R)-2,3-Dihydroxy-3-methylbutanoate. (R)-2,3-Dihydroxy-3-methylbutanoate + NADP+ <=> (S)-2-Acetolactate + NADPH + H+ (R04439, EC 1.1.1.86). Catalysed by ketol-acid reductoisomerase: ilvC.
(4) (R)-2,3-Dihydroxy-3-methylbutanoate <=> 3-Methyl-2-oxobutanoic acid. (R)-2,3-Dihydroxy-3-methylbutanoate <=> 3-Methyl-2-oxobutanoic acid + H2O (R04441, EC 4.2.1.9). Catalysed by dihydroxy-acid dehydratase: ilvD (MPSYJ_06970).
(5) 3-Methyl-2-oxobutanoic acid <=> L-Valine. L-Valine + 2-Oxoglutarate <=> 3-Methyl-2-oxobutanoic acid + L-Glutamate (R01214, EC 2.6.1.42). Catalysed by branched-chain amino acid aminotransferase: MPSYJ_23490, ilvE (MPSYJ_30850).
(6) New starting compound: 2-Oxobutanoate <=> (S)-2-Aceto-2-hydroxybutanoate. Pyruvate + 2-Oxobutanoate <=> (S)-2-Aceto-2-hydroxybutanoate + CO2 (R08648, EC 2.2.1.6). Catalysed by acetolactate synthase I/II/III large subunit: MPSYJ_07020, ilvX, MPSYJ_19080, ilvB, MPSYJ_53410; acetolactate synthase I/III small subunit: ilvH.
(7) (S)-2-Aceto-2-hydroxybutanoate <=> (R)-3-Hydroxy-3-methyl-2-oxopentanoate (R05069, EC 1.1.1.86). Catalysed by ketol-acid reductoisomerase: ilvC.
(8) (R)-3-Hydroxy-3-methyl-2-oxopentanoate <=> (R)-2,3-Dihydroxy-3-methylpentanoate. (R)-2,3-Dihydroxy-3-methylpentanoate + NADP+ <=> (R)-3-Hydroxy-3-methyl-2-oxopentanoate + NADPH + H+ (R05068, EC 1.1.1.86). Catalysed by ketol-acid reductoisomerase: ilvC.
(9) (R)-2,3-Dihydroxy-3-methylpentanoate <=> (S)-3-Methyl-2-oxopentanoic acid. (R)-2,3-Dihydroxy-3-methylpentanoate <=> (S)-3-Methyl-2-oxopentanoic acid + H2O (R05070, EC 4.2.1.9). Catalysed by dihydroxy-acid dehydratase: ilvD.
(10) (S)-3-Methyl-2-oxopentanoic acid <=> L-Isoleucine. L-Isoleucine + 2-Oxoglutarate <=> (S)-3-Methyl-2-oxopentanoic acid + L-Glutamate (R02199, EC 2.6.1.42). Catalysed by branched-chain amino acid aminotransferase: MPSYJ_23490, ilvE.

## Histidine biosynthesis, PRPP => histidine (module M00026, complete in this genome)
(1) 5-Phospho-alpha-D-ribose 1-diphosphate <=> 1-(5-Phospho-D-ribosyl)-ATP. 1-(5-Phospho-D-ribosyl)-ATP + Diphosphate <=> ATP + 5-Phospho-alpha-D-ribose 1-diphosphate (R01071, EC 2.4.2.17). Catalysed by ATP phosphoribosyltransferase: hisG (MPSYJ_32250).
(2) 1-(5-Phospho-D-ribosyl)-ATP <=> Phosphoribosyl-AMP. 1-(5-Phospho-D-ribosyl)-ATP + H2O <=> Phosphoribosyl-AMP + Diphosphate (R04035, EC 3.6.1.31). Catalysed by phosphoribosyl-ATP pyrophosphohydrolase: hisE (MPSYJ_32240).
(3) Phosphoribosyl-AMP <=> 5-(5-Phospho-D-ribosylaminoformimino)-1-(5-phosphoribosyl)-imidazole-4-carboxamide. Phosphoribosyl-AMP + H2O <=> 5-(5-Phospho-D-ribosylaminoformimino)-1-(5-phosphoribosyl)-imidazole-4-carboxamide (R04037, EC 3.5.4.19). Catalysed by phosphoribosyl-AMP cyclohydrolase: hisI (MPSYJ_38810).
(4) 5-(5-Phospho-D-ribosylaminoformimino)-1-(5-phosphoribosyl)-imidazole-4-carboxamide <=> N-(5'-Phospho-D-1'-ribulosylformimino)-5-amino-1-(5''-phospho-D-ribosyl)-4-imidazolecarboxamide (R04640, EC 5.3.1.16). Catalysed by phosphoribosyl isomerase A: priA_1 (MPSYJ_38840).
(5) N-(5'-Phospho-D-1'-ribulosylformimino)-5-amino-1-(5''-phospho-D-ribosyl)-4-imidazolecarboxamide <=> D-erythro-1-(Imidazol-4-yl)glycerol 3-phosphate. N-(5'-Phospho-D-1'-ribulosylformimino)-5-amino-1-(5''-phospho-D-ribosyl)-4-imidazolecarboxamide + L-Glutamine <=> D-erythro-1-(Imidazol-4-yl)glycerol 3-phosphate + 1-(5'-Phosphoribosyl)-5-amino-4-imidazolecarboxamide + L-Glutamate (R04558, EC 4.3.2.10). Catalysed by imidazole glycerol-phosphate synthase subunit HisF: hisF (MPSYJ_38820); imidazole glycerol-phosphate synthase subunit HisH: hisH (MPSYJ_38850).
(6) D-erythro-1-(Imidazol-4-yl)glycerol 3-phosphate <=> 3-(Imidazol-4-yl)-2-oxopropyl phosphate. D-erythro-1-(Imidazol-4-yl)glycerol 3-phosphate <=> 3-(Imidazol-4-yl)-2-oxopropyl phosphate + H2O (R03457, EC 4.2.1.19). Catalysed by imidazoleglycerol-phosphate dehydratase: hisB (MPSYJ_38860).
(7) 3-(Imidazol-4-yl)-2-oxopropyl phosphate <=> L-Histidinol phosphate. L-Histidinol phosphate + 2-Oxoglutarate <=> 3-(Imidazol-4-yl)-2-oxopropyl phosphate + L-Glutamate (R03243, EC 2.6.1.9). Catalysed by histidinol-phosphate aminotransferase: pat (MPSYJ_12730), hisC (MPSYJ_38870), MPSYJ_53380.
(8) L-Histidinol phosphate <=> L-Histidinol. L-Histidinol phosphate + H2O <=> L-Histidinol + Orthophosphate (R03013, EC 3.1.3.15). Catalysed by histidinol-phosphatase: MPSYJ_47330.
(9) L-Histidinol <=> L-Histidinal. L-Histidinol + NAD+ <=> L-Histidinal + NADH + H+ (R03012, EC 1.1.1.23). Catalysed by histidinol dehydrogenase: hisD (MPSYJ_38880).
(10) L-Histidinal <=> L-Histidine. L-Histidinal + H2O + NAD+ <=> L-Histidine + NADH + H+ (R01163, EC 1.1.1.23). Catalysed by histidinol dehydrogenase: hisD.

## C5 isoprenoid biosynthesis, non-mevalonate pathway (module M00096, complete in this genome)
(1) D-Glyceraldehyde 3-phosphate + Pyruvate <=> 1-Deoxy-D-xylulose 5-phosphate. Pyruvate + D-Glyceraldehyde 3-phosphate <=> 1-Deoxy-D-xylulose 5-phosphate + CO2 (R05636, EC 2.2.1.7). Catalysed by 1-deoxy-D-xylulose-5-phosphate synthase: dxs (MPSYJ_42040).
(2) 1-Deoxy-D-xylulose 5-phosphate <=> 2-C-Methyl-D-erythritol 4-phosphate. 2-C-Methyl-D-erythritol 4-phosphate + NADP+ <=> 1-Deoxy-D-xylulose 5-phosphate + NADPH + H+ (R05688, EC 1.1.1.267). Catalysed by 1-deoxy-D-xylulose-5-phosphate reductoisomerase: dxr (MPSYJ_44050).
(3) 2-C-Methyl-D-erythritol 4-phosphate <=> 4-(Cytidine 5'-diphospho)-2-C-methyl-D-erythritol. 2-C-Methyl-D-erythritol 4-phosphate + CTP <=> 4-(Cytidine 5'-diphospho)-2-C-methyl-D-erythritol + Diphosphate (R05633, EC 2.7.7.60). Catalysed by 2-C-methyl-D-erythritol 4-phosphate cytidylyltransferase: MPSYJ_26830, ispD (MPSYJ_26840).
(4) 4-(Cytidine 5'-diphospho)-2-C-methyl-D-erythritol <=> 2-Phospho-4-(cytidine 5'-diphospho)-2-C-methyl-D-erythritol. 4-(Cytidine 5'-diphospho)-2-C-methyl-D-erythritol + ATP <=> 2-Phospho-4-(cytidine 5'-diphospho)-2-C-methyl-D-erythritol + ADP (R05634, EC 2.7.1.148). Catalysed by 4-diphosphocytidyl-2-C-methyl-D-erythritol kinase: ispE (MPSYJ_20500).
(5) 2-Phospho-4-(cytidine 5'-diphospho)-2-C-methyl-D-erythritol <=> 2-C-Methyl-D-erythritol 2,4-cyclodiphosphate. 2-Phospho-4-(cytidine 5'-diphospho)-2-C-methyl-D-erythritol <=> 2-C-Methyl-D-erythritol 2,4-cyclodiphosphate + CMP (R05637, EC 4.6.1.12). Catalysed by 2-C-methyl-D-erythritol 2,4-cyclodiphosphate synthase: ispF (MPSYJ_15570).
(6) 2-C-Methyl-D-erythritol 2,4-cyclodiphosphate <=> 1-Hydroxy-2-methyl-2-butenyl 4-diphosphate. 2-C-Methyl-D-erythritol 2,4-cyclodiphosphate + 2 Reduced ferredoxin <=> 1-Hydroxy-2-methyl-2-butenyl 4-diphosphate + H2O + 2 Oxidized ferredoxin (R08689, EC 1.17.7.1). Catalysed by (E)-4-hydroxy-3-methylbut-2-enyl-diphosphate synthase: ispG (MPSYJ_44030). Alternatively: 1-Hydroxy-2-methyl-2-butenyl 4-diphosphate + H2O + Oxidized flavodoxin <=> 2-C-Methyl-D-erythritol 2,4-cyclodiphosphate + Reduced flavodoxin (R10859, EC 1.17.7.3). Catalysed by (E)-4-hydroxy-3-methylbut-2-enyl-diphosphate synthase: ispG.
(7) 1-Hydroxy-2-methyl-2-butenyl 4-diphosphate <=> Isopentenyl diphosphate. 1-Hydroxy-2-methyl-2-butenyl 4-diphosphate + 2 Reduced ferredoxin + 2 H+ <=> Isopentenyl diphosphate + 2 Oxidized ferredoxin + H2O (R05884, EC 1.17.7.4). Catalysed by 4-hydroxy-3-methylbut-2-en-1-yl diphosphate reductase: ispH (MPSYJ_22170).
(8) Isopentenyl diphosphate <=> Dimethylallyl diphosphate (R01123, EC 5.3.3.2). Catalysed by isopentenyl-diphosphate Delta-isomerase: fni (MPSYJ_44940), idi (MPSYJ_51530).

## Siroheme biosynthesis, glutamyl-tRNA => siroheme (module M00846, complete in this genome)
(1) L-Glutamyl-tRNA(Glu) <=> (S)-4-Amino-5-oxopentanoate. L-Glutamyl-tRNA(Glu) + NADPH + H+ <=> (S)-4-Amino-5-oxopentanoate + tRNA(Glu) + NADP+ (R04109, EC 1.2.1.70). Catalysed by glutamyl-tRNA reductase: hemA (MPSYJ_02370).
(2) (S)-4-Amino-5-oxopentanoate <=> 5-Aminolevulinate. 5-Aminolevulinate <=> (S)-4-Amino-5-oxopentanoate (R02272, EC 5.4.3.8). Catalysed by glutamate-1-semialdehyde 2,1-aminomutase: hemL (MPSYJ_02200).
(3) 5-Aminolevulinate <=> Porphobilinogen. 2 5-Aminolevulinate <=> Porphobilinogen + 2 H2O (R00036, EC 4.2.1.24). Catalysed by porphobilinogen synthase: hemB (MPSYJ_02340).
(4) Porphobilinogen <=> Hydroxymethylbilane. 4 Porphobilinogen + H2O <=> Hydroxymethylbilane + 4 Ammonia (R00084, EC 2.5.1.61). Catalysed by hydroxymethylbilane synthase: hemC (MPSYJ_02360).
(5) Hydroxymethylbilane <=> Uroporphyrinogen III. Hydroxymethylbilane <=> Uroporphyrinogen III + H2O (R03165, EC 4.2.1.75). Catalysed by uroporphyrinogen-III synthase: MPSYJ_06070; uroporphyrinogen III methyltransferase / synthase: hemD (MPSYJ_02350).
(6) Uroporphyrinogen III <=> Precorrin 2. 2 S-Adenosyl-L-methionine + Uroporphyrinogen III <=> 2 S-Adenosyl-L-homocysteine + Precorrin 2 (R03194, EC 2.1.1.107). Catalysed by uroporphyrin-III C-methyltransferase / precorrin-2 dehydrogenase / sirohydrochlorin ferrochelatase: cobA (MPSYJ_43700); uroporphyrinogen III methyltransferase / synthase: hemD.
(7) Precorrin 2 <=> Sirohydrochlorin. Precorrin 2 + NAD+ <=> Sirohydrochlorin + NADH + H+ (R03947, EC 1.3.1.76). Catalysed by uroporphyrin-III C-methyltransferase / precorrin-2 dehydrogenase / sirohydrochlorin ferrochelatase: cobA.
(8) Sirohydrochlorin <=> Siroheme. Siroheme + 2 H+ <=> Fe2+ + Sirohydrochlorin (R02864, EC 4.99.1.4). Catalysed by uroporphyrin-III C-methyltransferase / precorrin-2 dehydrogenase / sirohydrochlorin ferrochelatase: cobA.

## Shikimate pathway, phosphoenolpyruvate + erythrose-4P => chorismate (module M00022, complete in this genome)
(1) Phosphoenolpyruvate + D-Erythrose 4-phosphate <=> 2-Dehydro-3-deoxy-D-arabino-heptonate 7-phosphate. Phosphoenolpyruvate + D-Erythrose 4-phosphate + H2O <=> 2-Dehydro-3-deoxy-D-arabino-heptonate 7-phosphate + Orthophosphate (R01826, EC 2.5.1.54). Catalysed by 3-deoxy-7-phosphoheptulonate synthase: aroG (MPSYJ_31210).
(2) 2-Dehydro-3-deoxy-D-arabino-heptonate 7-phosphate <=> 3-Dehydroquinate. 2-Dehydro-3-deoxy-D-arabino-heptonate 7-phosphate <=> 3-Dehydroquinate + Orthophosphate (R03083, EC 4.2.3.4). Catalysed by 3-dehydroquinate synthase: aroB_2 (MPSYJ_40370).
(3) 3-Dehydroquinate <=> 3-Dehydroshikimate. 3-Dehydroquinate <=> 3-Dehydroshikimate + H2O (R03084, EC 4.2.1.10). Catalysed by 3-dehydroquinate dehydratase II: aroQ (MPSYJ_49070).
(4) 3-Dehydroshikimate <=> Shikimate. Reaction R02413. No gene is listed for this step.
(5) Shikimate <=> Shikimate 3-phosphate. ATP + Shikimate <=> ADP + Shikimate 3-phosphate (R02412, EC 2.7.1.71). Catalysed by shikimate kinase: aroK_2 (MPSYJ_40380).
(6) Shikimate 3-phosphate <=> 5-O-(1-Carboxyvinyl)-3-phosphoshikimate. Phosphoenolpyruvate + Shikimate 3-phosphate <=> Orthophosphate + 5-O-(1-Carboxyvinyl)-3-phosphoshikimate (R03460, EC 2.5.1.19). Catalysed by 3-phosphoshikimate 1-carboxyvinyltransferase: aroA (MPSYJ_49320).
(7) 5-O-(1-Carboxyvinyl)-3-phosphoshikimate <=> Chorismate. 5-O-(1-Carboxyvinyl)-3-phosphoshikimate <=> Chorismate + Orthophosphate (R01714, EC 4.2.3.5). Catalysed by chorismate synthase: aroC (MPSYJ_40390).

## Glyoxylate cycle (module M00012, complete in this genome)
(1) Acetyl-CoA + Oxaloacetate <=> Citrate. Citrate + CoA <=> Acetyl-CoA + H2O + Oxaloacetate (R00351, EC 2.3.3.1). Catalysed by citrate synthase: citA (MPSYJ_18390), gltA (MPSYJ_18430).
(2) Citrate <=> cis-Aconitate. Citrate <=> cis-Aconitate + H2O (R01325, EC 4.2.1.3). Catalysed by aconitate hydratase: acnA (MPSYJ_39450).
(3) cis-Aconitate <=> Isocitrate. Isocitrate <=> cis-Aconitate + H2O (R01900, EC 4.2.1.3). Catalysed by aconitate hydratase: acnA.
(4) Isocitrate <=> Glyoxylate. Isocitrate <=> Succinate + Glyoxylate (R00479, EC 4.1.3.1). Catalysed by isocitrate/methylisocitrate lyase: aceA_1 (MPSYJ_02750), aceA_2 (MPSYJ_34940).
(5) Acetyl-CoA + Glyoxylate <=> (S)-Malate. (S)-Malate + CoA <=> Acetyl-CoA + H2O + Glyoxylate (R00472, EC 2.3.3.9). Catalysed by malate synthase: glcB (MPSYJ_36250).
(6) (S)-Malate <=> Oxaloacetate. (S)-Malate + NAD+ <=> Oxaloacetate + NADH + H+ (R00342, EC 1.1.1.37). Catalysed by malate dehydrogenase: mdh (MPSYJ_35950).

## Threonine biosynthesis, aspartate => homoserine => threonine (module M00018, complete in this genome)
(1) L-Aspartate <=> 4-Phospho-L-aspartate. ATP + L-Aspartate <=> ADP + 4-Phospho-L-aspartate (R00480, EC 2.7.2.4). Catalysed by aspartate kinase: ask (MPSYJ_14220).
(2) 4-Phospho-L-aspartate <=> L-Aspartate 4-semialdehyde. L-Aspartate 4-semialdehyde + Orthophosphate + NADP+ <=> 4-Phospho-L-aspartate + NADPH + H+ (R02291, EC 1.2.1.11). Catalysed by aspartate-semialdehyde dehydrogenase: asd (MPSYJ_14230).
(3) L-Aspartate 4-semialdehyde <=> L-Homoserine. L-Homoserine + NAD+ <=> L-Aspartate 4-semialdehyde + NADH + H+ (R01773, EC 1.1.1.3). Catalysed by homoserine dehydrogenase: MPSYJ_24850. Alternatively: L-Homoserine + NADP+ <=> L-Aspartate 4-semialdehyde + NADPH + H+ (R01775, EC 1.1.1.3). Catalysed by homoserine dehydrogenase: MPSYJ_24850.
(4) L-Homoserine <=> O-Phospho-L-homoserine. ATP + L-Homoserine <=> ADP + O-Phospho-L-homoserine (R01771, EC 2.7.1.39). Catalysed by homoserine kinase: thrB (MPSYJ_24870).
(5) O-Phospho-L-homoserine <=> L-Threonine. O-Phospho-L-homoserine + H2O <=> L-Threonine + Orthophosphate (R01466, EC 4.2.3.1). Catalysed by threonine synthase: thrC (MPSYJ_24860).

## Lycopene biosynthesis, geranylgeranyl-PP => lycopene (module M00097, complete in this genome)
(1) Geranylgeranyl diphosphate <=> Prephytoene diphosphate. 2 Geranylgeranyl diphosphate <=> Diphosphate + Prephytoene diphosphate (R02065, EC 2.5.1.32). Catalysed by 15-cis-phytoene synthase: MPSYJ_51560.
(2) Prephytoene diphosphate <=> 15-cis-Phytoene. Prephytoene diphosphate <=> Diphosphate + 15-cis-Phytoene (R04218, EC 2.5.1.32). Catalysed by 15-cis-phytoene synthase: MPSYJ_51560.
(3) 15-cis-Phytoene <=> 15,9'-dicis-Phytofluene. Reaction R09653. No gene is listed for this step.
(4) 15,9'-dicis-Phytofluene <=> 9,15,9'-tricis-zeta-Carotene. Reaction R09654. No gene is listed for this step.
(5) 9,15,9'-tricis-zeta-Carotene <=> 9,9'-dicis-zeta-Carotene. Reaction R09655. No gene is listed for this step.
(6) 9,9'-dicis-zeta-Carotene <=> 7,9,9'-tricis-Neurosporene. Reaction R09656. No gene is listed for this step.
(7) 7,9,9'-tricis-Neurosporene <=> 7,9,7',9'-tetracis-Lycopene. Reaction R09658. No gene is listed for this step.
(8) 7,9,7',9'-tetracis-Lycopene <=> Lycopene. Reaction R07512. No gene is listed for this step.
(9) From the product of step 2: 15-cis-Phytoene <=> all-trans-Phytofluene. 15-cis-Phytoene + Acceptor <=> all-trans-Phytofluene + Reduced acceptor (R09692, EC 1.3.99.28, 1.3.99.29, 1.3.99.31). Catalysed by phytoene desaturase: MPSYJ_51570.
(10) all-trans-Phytofluene <=> all-trans-zeta-Carotene. all-trans-Phytofluene + Acceptor <=> all-trans-zeta-Carotene + Reduced acceptor (R04787, EC 1.3.99.28, 1.3.99.29, 1.3.99.31). Catalysed by phytoene desaturase: MPSYJ_51570.
(11) all-trans-zeta-Carotene <=> all-trans-Neurosporene. all-trans-zeta-Carotene + Reduced acceptor + Oxygen <=> all-trans-Neurosporene + 2 H2O + Acceptor (R04798, EC 1.3.99.26, 1.3.99.28, 1.3.99.31). Catalysed by phytoene desaturase: MPSYJ_51570.
(12) all-trans-Neurosporene <=> Lycopene. all-trans-Neurosporene + Reduced acceptor + Oxygen <=> Lycopene + Acceptor + 2 H2O (R04800, EC 1.3.99.26, 1.3.99.31). Catalysed by phytoene desaturase: MPSYJ_51570.

## Ornithine-ammonia cycle (module M00978, complete in this genome)
(1) Ammonia <=> L-Glutamine. ATP + L-Glutamate + Ammonia <=> ADP + Orthophosphate + L-Glutamine (R00253, EC 6.3.1.2). Catalysed by glutamine synthetase: glnT (MPSYJ_14160), glnN (MPSYJ_27860), glnA_1 (MPSYJ_30650), glnA_2 (MPSYJ_30730), glnA3 (MPSYJ_34540), glnA_3 (MPSYJ_35660), MPSYJ_43900, MPSYJ_47840.
(2) L-Glutamine <=> Carbamoyl phosphate. 2 ATP + L-Glutamine + HCO3- + H2O <=> 2 ADP + Orthophosphate + L-Glutamate + Carbamoyl phosphate (R00575, EC 6.3.5.5). Catalysed by carbamoyl-phosphate synthase large subunit: carB (MPSYJ_40140); carbamoyl-phosphate synthase small subunit: carA (MPSYJ_40150).
(3) Carbamoyl phosphate <=> L-Citrulline. Carbamoyl phosphate + L-Ornithine <=> Orthophosphate + L-Citrulline (R01398, EC 2.1.3.3). Catalysed by ornithine carbamoyltransferase: argF (MPSYJ_37850), arcB (MPSYJ_48180).
(4) L-Citrulline <=> N-(L-Arginino)succinate. ATP + L-Citrulline + L-Aspartate <=> AMP + Diphosphate + N-(L-Arginino)succinate (R01954, EC 6.3.4.5). Catalysed by argininosuccinate synthase: argG (MPSYJ_37830).
(5) N-(L-Arginino)succinate <=> L-Arginine. N-(L-Arginino)succinate <=> Fumarate + L-Arginine (R01086, EC 4.3.2.1). Catalysed by argininosuccinate lyase: argH (MPSYJ_37820).
(6) L-Arginine <=> CO2 + Ammonia. L-Arginine + 2 H2O <=> L-Ornithine + CO2 + 2 Ammonia (R13308, EC 3.5.3.27). Catalysed by arginine dihydrolase: MPSYJ_53930.

## Leucine biosynthesis, 2-oxoisovalerate => 2-oxoisocaproate (module M00432, complete in this genome)
(1) 3-Methyl-2-oxobutanoic acid + Acetyl-CoA <=> alpha-Isopropylmalate. alpha-Isopropylmalate + CoA <=> Acetyl-CoA + 3-Methyl-2-oxobutanoic acid + H2O (R01213, EC 2.3.3.13). Catalysed by 2-isopropylmalate synthase: leuA (MPSYJ_14100).
(2) alpha-Isopropylmalate <=> (2R,3S)-3-Isopropylmalate. alpha-Isopropylmalate <=> 2-Isopropylmaleate + H2O (R03968, EC 4.2.1.33). Catalysed by 3-isopropylmalate/(R)-2-methylmalate dehydratase large subunit: leuC (MPSYJ_45290); 3-isopropylmalate/(R)-2-methylmalate dehydratase small subunit: leuD (MPSYJ_45280). Then: (2R,3S)-3-Isopropylmalate <=> 2-Isopropylmaleate + H2O (R04001, EC 4.2.1.33). Catalysed by 3-isopropylmalate/(R)-2-methylmalate dehydratase large subunit: leuC; 3-isopropylmalate/(R)-2-methylmalate dehydratase small subunit: leuD.
(3) (2R,3S)-3-Isopropylmalate => 4-Methyl-2-oxopentanoate. (2R,3S)-3-Isopropylmalate + NAD+ <=> (2S)-2-Isopropyl-3-oxosuccinate + NADH + H+ (R04426, EC 1.1.1.85). Catalysed by 3-isopropylmalate dehydrogenase: leuB (MPSYJ_45350). Then: 4-Methyl-2-oxopentanoate + CO2 <=> (2S)-2-Isopropyl-3-oxosuccinate (R01652). Non-enzymatic.

## dTDP-L-Rha biosynthesis, Glc-1P => dTDP-L-Rha (module M00793, complete in this genome)
(1) D-Glucose 1-phosphate <=> dTDP-glucose. dTTP + D-Glucose 1-phosphate <=> Diphosphate + dTDP-glucose (R02328, EC 2.7.7.24). Catalysed by glucose-1-phosphate thymidylyltransferase: MPSYJ_04790.
(2) dTDP-glucose <=> dTDP-4-oxo-6-deoxy-D-glucose. dTDP-glucose <=> dTDP-4-oxo-6-deoxy-D-glucose + H2O (R06513, EC 4.2.1.46). Catalysed by dTDP-glucose 4,6-dehydratase: rfbB (MPSYJ_37210), rmlB (MPSYJ_53280).
(3) dTDP-4-oxo-6-deoxy-D-glucose <=> dTDP-4-dehydro-beta-L-rhamnose (R06514, EC 5.1.3.13). Catalysed by dTDP-4-dehydrorhamnose 3,5-epimerase: rmlC (MPSYJ_53290).
(4) dTDP-4-dehydro-beta-L-rhamnose <=> dTDP-L-rhamnose. dTDP-L-rhamnose + NADP+ <=> dTDP-4-dehydro-beta-L-rhamnose + NADPH + H+ (R02777, EC 1.1.1.133). Catalysed by dTDP-4-dehydrorhamnose reductase: rmlD (MPSYJ_49740).

## C10-C20 isoprenoid biosynthesis, bacteria (module M00364, complete in this genome)
(1) Dimethylallyl diphosphate + Isopentenyl diphosphate <=> Geranyl diphosphate. Dimethylallyl diphosphate + Isopentenyl diphosphate <=> Diphosphate + Geranyl diphosphate (R01658, EC 2.5.1.1). Catalysed by geranylgeranyl diphosphate synthase, type I: MPSYJ_31250, MPSYJ_51580.
(2) Geranyl diphosphate + Isopentenyl diphosphate <=> trans,trans-Farnesyl diphosphate. Geranyl diphosphate + Isopentenyl diphosphate <=> Diphosphate + trans,trans-Farnesyl diphosphate (R02003, EC 2.5.1.10). Catalysed by geranylgeranyl diphosphate synthase, type I: MPSYJ_31250, MPSYJ_51580.
(3) trans,trans-Farnesyl diphosphate + Isopentenyl diphosphate <=> Geranylgeranyl diphosphate. trans,trans-Farnesyl diphosphate + Isopentenyl diphosphate <=> Diphosphate + Geranylgeranyl diphosphate (R02061, EC 2.5.1.29). Catalysed by geranylgeranyl diphosphate synthase, type I: MPSYJ_31250, MPSYJ_51580.

## Ergothioneine biosynthesis, bacteria, histidine => ergothioneine (module M01062, complete in this genome)
(1) L-Glutamate + L-Cysteine => gamma-L-Glutamyl-L-cysteine. ATP + L-Glutamate + L-Cysteine <=> ADP + Orthophosphate + gamma-L-Glutamyl-L-cysteine (R00894, EC 6.3.2.2). Catalysed by glutamate---cysteine ligase: egtA (MPSYJ_14300).
(2) New starting compound: L-Histidine => Hercynine. L-Histidine + 3 S-Adenosyl-L-methionine + H+ <=> Hercynine + 3 S-Adenosyl-L-homocysteine (R01169, EC 2.1.1.44). Catalysed by L-histidine Nalpha-methyltransferase: egtD (MPSYJ_14330).
(3) gamma-L-Glutamyl-L-cysteine + Hercynine => gamma-L-Glutamyl-S-(hercyn-2-yl)-L-cysteine S-oxide. Hercynine + gamma-L-Glutamyl-L-cysteine + Oxygen <=> gamma-L-Glutamyl-S-(hercyn-2-yl)-L-cysteine S-oxide + H2O (R11013, EC 1.14.99.50). Catalysed by gamma-glutamyl hercynylcysteine S-oxide synthase: egtB (MPSYJ_14310).
(4) gamma-L-Glutamyl-S-(hercyn-2-yl)-L-cysteine S-oxide => S-(Hercyn-2-yl)-L-cysteine S-oxide. gamma-L-Glutamyl-S-(hercyn-2-yl)-L-cysteine S-oxide + H2O <=> S-(Hercyn-2-yl)-L-cysteine S-oxide + L-Glutamate (R11021, EC 3.5.1.118). Catalysed by gamma-glutamyl hercynylcysteine S-oxide hydrolase: egtC (MPSYJ_14320).
(5) S-(Hercyn-2-yl)-L-cysteine S-oxide => Ergothioneine. S-(Hercyn-2-yl)-L-cysteine S-oxide + Reduced acceptor <=> Ergothioneine + Pyruvate + Ammonia + Acceptor (R11023, EC 4.4.1.36). Catalysed by hercynylcysteine S-oxide lyase: egtE (MPSYJ_14340).

## Heme biosynthesis, plants and bacteria, glutamate => heme (module M00121, partly present)
(1) L-Glutamate <=> L-Glutamyl-tRNA(Glu). tRNA(Glu) + L-Glutamate + ATP <=> L-Glutamyl-tRNA(Glu) + Diphosphate + AMP (R05578, EC 6.1.1.17). Catalysed by glutamyl-tRNA synthetase: gltX_1 (MPSYJ_13630), gltX_2 (MPSYJ_45310).
(2) L-Glutamyl-tRNA(Glu) <=> (S)-4-Amino-5-oxopentanoate. Reaction R04109 (hemA), as in step 1 of module M00846.
(3) (S)-4-Amino-5-oxopentanoate <=> 5-Aminolevulinate. Reaction R02272 (hemL), as in step 2 of module M00846.
(4) 5-Aminolevulinate <=> Porphobilinogen. Reaction R00036 (hemB), as in step 3 of module M00846.
(5) Porphobilinogen <=> Hydroxymethylbilane. Reaction R00084 (hemC), as in step 4 of module M00846.
(6) Hydroxymethylbilane <=> Uroporphyrinogen III. Reaction R03165 (MPSYJ_06070, hemD), as in step 5 of module M00846.
(7) Uroporphyrinogen III <=> Coproporphyrinogen III. Uroporphyrinogen III <=> Coproporphyrinogen III + 4 CO2 (R03197, EC 4.1.1.37). Catalysed by uroporphyrinogen decarboxylase: hemE (MPSYJ_41990).
(8) Coproporphyrinogen III <=> Protoporphyrinogen IX. Reaction R03220 or R06895. No gene is listed for this step.
(9) Protoporphyrinogen IX <=> Protoporphyrin. Protoporphyrinogen IX + 3 Oxygen <=> Protoporphyrin + 3 Hydrogen peroxide (R03222, EC 1.3.3.4). Catalysed by protoporphyrinogen/coproporphyrinogen III oxidase: hemG (MPSYJ_41980).
(10) Protoporphyrin <=> Heme. Protoporphyrin + Fe2+ <=> Heme + 2 H+ (R00310, EC 4.98.1.1). Catalysed by protoporphyrin/coproporphyrin ferrochelatase: hemH (MPSYJ_39360).

## Menaquinone biosynthesis, chorismate (+ polyprenyl-PP) => menaquinol (module M00116, partly present)
(1) Chorismate <=> Isochorismate (R01717, EC 5.4.4.2). Catalysed by isochorismate synthase: MPSYJ_49040.
(2) Isochorismate <=> 2-Succinyl-5-enolpyruvyl-6-hydroxy-3-cyclohexene-1-carboxylate. Isochorismate + 2-Oxoglutarate <=> 2-Succinyl-5-enolpyruvyl-6-hydroxy-3-cyclohexene-1-carboxylate + CO2 (R08165, EC 2.2.1.9). Catalysed by 2-succinyl-5-enolpyruvyl-6-hydroxy-3-cyclohexene-1-carboxylate synthase: menD (MPSYJ_01660).
(3) 2-Succinyl-5-enolpyruvyl-6-hydroxy-3-cyclohexene-1-carboxylate <=> (1R,6R)-6-Hydroxy-2-succinylcyclohexa-2,4-diene-1-carboxylate. Reaction R08166. No gene is listed for this step.
(4) (1R,6R)-6-Hydroxy-2-succinylcyclohexa-2,4-diene-1-carboxylate <=> 2-Succinylbenzoate. 2-Succinylbenzoate + H2O <=> (1R,6R)-6-Hydroxy-2-succinylcyclohexa-2,4-diene-1-carboxylate (R04031, EC 4.2.1.113). Catalysed by o-succinylbenzoate synthase: menC_1 (MPSYJ_01720), menC_2 (MPSYJ_34950).
(5) 2-Succinylbenzoate <=> 2-Succinylbenzoyl-CoA. ATP + 2-Succinylbenzoate + CoA <=> AMP + Diphosphate + 2-Succinylbenzoyl-CoA (R04030, EC 6.2.1.26). Catalysed by o-succinylbenzoate---CoA ligase: MPSYJ_01900.
(6) 2-Succinylbenzoyl-CoA <=> 1,4-Dihydroxy-2-naphthoyl-CoA. 2-Succinylbenzoyl-CoA <=> 1,4-Dihydroxy-2-naphthoyl-CoA + H2O (R07263, EC 4.1.3.36). Catalysed by naphthoate synthase: menB (MPSYJ_01820).
(7) 1,4-Dihydroxy-2-naphthoyl-CoA <=> 1,4-Dihydroxy-2-naphthoate. 1,4-Dihydroxy-2-naphthoyl-CoA + H2O <=> 1,4-Dihydroxy-2-naphthoate + CoA (R07262, EC 3.1.2.28). Catalysed by 1,4-dihydroxy-2-naphthoyl-CoA hydrolase: MPSYJ_36130.
(8) 1,4-Dihydroxy-2-naphthoate + all-trans-Polyprenyl diphosphate <=> Demethylmenaquinol. all-trans-Polyprenyl diphosphate + 1,4-Dihydroxy-2-naphthoate <=> Demethylmenaquinol + Diphosphate + CO2 (R10757, EC 2.5.1.74). Catalysed by 1,4-dihydroxy-2-naphthoate polyprenyltransferase: menA (MPSYJ_02040).
(9) Demethylmenaquinol <=> Menaquinol. Demethylmenaquinol + S-Adenosyl-L-methionine <=> Menaquinol + S-Adenosyl-L-homocysteine (R09736, EC 2.1.1.163). Catalysed by demethylmenaquinone methyltransferase / 2-methoxy-6-polyprenyl-1,4-benzoquinol methylase: menG (MPSYJ_01590).

## Lysine biosynthesis, DAP aminotransferase pathway, aspartate => lysine (module M00527, partly present)
(1) L-Aspartate <=> 4-Phospho-L-aspartate. Reaction R00480 (ask), as in step 1 of module M00018.
(2) 4-Phospho-L-aspartate <=> L-Aspartate 4-semialdehyde. Reaction R02291 (asd), as in step 2 of module M00018.
(3) L-Aspartate 4-semialdehyde <=> (2S,4S)-4-Hydroxy-2,3,4,5-tetrahydrodipicolinate. L-Aspartate 4-semialdehyde + Pyruvate <=> (2S,4S)-4-Hydroxy-2,3,4,5-tetrahydrodipicolinate + H2O (R10147, EC 4.3.3.7). Catalysed by 4-hydroxy-tetrahydrodipicolinate synthase: dapA (MPSYJ_42980).
(4) (2S,4S)-4-Hydroxy-2,3,4,5-tetrahydrodipicolinate <=> 2,3,4,5-Tetrahydrodipicolinate. 2,3,4,5-Tetrahydrodipicolinate + NAD+ + H2O <=> (2S,4S)-4-Hydroxy-2,3,4,5-tetrahydrodipicolinate + NADH + H+ (R04198, EC 1.17.1.8). Catalysed by 4-hydroxy-tetrahydrodipicolinate reductase: dapB_5 (MPSYJ_29900), dapB_7 (MPSYJ_43170). Alternatively: 2,3,4,5-Tetrahydrodipicolinate + NADP+ + H2O <=> (2S,4S)-4-Hydroxy-2,3,4,5-tetrahydrodipicolinate + NADPH + H+ (R04199, EC 1.17.1.8). Catalysed by 4-hydroxy-tetrahydrodipicolinate reductase: dapB_5, dapB_7.
(5) 2,3,4,5-Tetrahydrodipicolinate <=> LL-2,6-Diaminoheptanedioate. Reaction R07613. No gene is listed for this step.
(6) LL-2,6-Diaminoheptanedioate <=> meso-2,6-Diaminoheptanedioate (R02735, EC 5.1.1.7). Catalysed by diaminopimelate epimerase: dapF (MPSYJ_42470).
(7) meso-2,6-Diaminoheptanedioate <=> L-Lysine. meso-2,6-Diaminoheptanedioate <=> L-Lysine + CO2 (R00451, EC 4.1.1.20). Catalysed by diaminopimelate decarboxylase: lysA (MPSYJ_24840).

## Tryptophan biosynthesis, chorismate => tryptophan (module M00023, partly present)
(1) Chorismate <=> Anthranilate. Chorismate + Ammonia <=> Anthranilate + Pyruvate + H2O (R00985, EC 4.1.3.27). Catalysed by anthranilate synthase component I: trpE (MPSYJ_38790). Alternatively: Chorismate + L-Glutamine <=> Anthranilate + Pyruvate + L-Glutamate (R00986, EC 4.1.3.27). Catalysed by anthranilate synthase component I: trpE.
(2) Anthranilate <=> N-(5-Phospho-D-ribosyl)anthranilate. Reaction R01073. No gene is listed for this step.
(3) N-(5-Phospho-D-ribosyl)anthranilate <=> 1-(2-Carboxyphenylamino)-1-deoxy-D-ribulose 5-phosphate (R03509, EC 5.3.1.24). Catalysed by phosphoribosyl isomerase A: priA_1.
(4) 1-(2-Carboxyphenylamino)-1-deoxy-D-ribulose 5-phosphate <=> Indoleglycerol phosphate. 1-(2-Carboxyphenylamino)-1-deoxy-D-ribulose 5-phosphate <=> Indoleglycerol phosphate + CO2 + H2O (R03508, EC 4.1.1.48). Catalysed by indole-3-glycerol phosphate synthase: trpC (MPSYJ_38770).
(5) Indoleglycerol phosphate <=> L-Tryptophan. L-Serine + Indoleglycerol phosphate <=> L-Tryptophan + D-Glyceraldehyde 3-phosphate + H2O (R02722, EC 4.2.1.20). Catalysed by tryptophan synthase alpha chain: trpA (MPSYJ_38750); tryptophan synthase beta chain: trpB (MPSYJ_38760).

## Trehalose biosynthesis, D-glucose-1P => trehalose (module M00565, partly present)
(1) D-Glucose 1-phosphate <=> ADP-glucose. ATP + D-Glucose 1-phosphate <=> Diphosphate + ADP-glucose (R00948, EC 2.7.7.27). Catalysed by glucose-1-phosphate adenylyltransferase: glgC_1 (MPSYJ_23640), glgC_2 (MPSYJ_46690).
(2) ADP-glucose <=> Amylose. Reaction R02421. No gene is listed for this step.
(3) Amylose <=> Starch (R02110, EC 2.4.1.18). Catalysed by 1,4-alpha-glucan branching enzyme: glgB (MPSYJ_25190); 1,4-alpha-glucan branching enzyme: MPSYJ_45630.
(4) Starch <=> Maltodextrin. Starch + n H2O <=> (n+1) Maltodextrin (R11261, EC 3.2.1.68). Catalysed by isoamylase: glgX_1 (MPSYJ_11480), glgX_2 (MPSYJ_39070), glgX-1 (MPSYJ_51370).
(5) Maltodextrin <=> 1-alpha-D-[(1->4)-alpha-D-Glucosyl](n-1)-alpha-D-glucopyranoside (R01824, EC 5.4.99.15). Catalysed by (1->4)-alpha-D-glucan 1-alpha-D-glucosylmutase: treY (MPSYJ_39080).
(6) 1-alpha-D-[(1->4)-alpha-D-Glucosyl](n-1)-alpha-D-glucopyranoside <=> alpha,alpha-Trehalose. 1-alpha-D-[(1->4)-alpha-D-Glucosyl](n-1)-alpha-D-glucopyranoside + H2O <=> alpha,alpha-Trehalose + Maltodextrin (R11256, EC 3.2.1.141). Catalysed by maltooligosyltrehalose trehalohydrolase: treZ (MPSYJ_39090).

## Pantothenate biosynthesis, valine/L-aspartate => pantothenate (module M00119, partly present)
(1) L-Valine <=> 3-Methyl-2-oxobutanoic acid. Reaction R01214 (MPSYJ_23490, ilvE), as in step 5 of module M00019.
(2) 3-Methyl-2-oxobutanoic acid <=> 2-Dehydropantoate. 5,10-Methylenetetrahydrofolate + 3-Methyl-2-oxobutanoic acid + H2O <=> Tetrahydrofolate + 2-Dehydropantoate (R01226, EC 2.1.2.11). Catalysed by 3-methyl-2-oxobutanoate hydroxymethyltransferase: panB (MPSYJ_30610).
(3) 2-Dehydropantoate <=> (R)-Pantoate. Reaction R02472. No gene is listed for this step.
(4) New starting compound: L-Aspartate <=> beta-Alanine. L-Aspartate <=> beta-Alanine + CO2 (R00489, EC 4.1.1.11, 4.1.1.15). Catalysed by aspartate 1-decarboxylase: panD (MPSYJ_15350); glutamate decarboxylase: gadB (MPSYJ_52520).
(5) (R)-Pantoate + beta-Alanine <=> Pantothenate. ATP + (R)-Pantoate + beta-Alanine <=> AMP + Diphosphate + Pantothenate (R02473, EC 6.3.2.1). Catalysed by pantoate--beta-alanine ligase: panC (MPSYJ_15340).

## Phenylalanine biosynthesis, chorismate => phenylpyruvate => phenylalanine (module M00024, partly present)
(1) Chorismate <=> Prephenate (R01715, EC 5.4.99.5). Catalysed by chorismate mutase: MPSYJ_17870, MPSYJ_19760.
(2) Prephenate <=> Phenylpyruvate. Prephenate <=> Phenylpyruvate + H2O + CO2 (R01373, EC 4.2.1.51). Catalysed by prephenate dehydratase: pheA (MPSYJ_12170).
(3) Phenylpyruvate <=> L-Phenylalanine. L-Phenylalanine + 2-Oxoglutarate <=> Phenylpyruvate + L-Glutamate (R00694, EC 2.6.1.9). Catalysed by histidinol-phosphate aminotransferase: pat, hisC, MPSYJ_53380.

## Zeaxanthin biosynthesis, lycopene => beta-carotene => zeaxanthin (module M01045, partly present)
(1) Lycopene <=> gamma-Carotene (R05341, EC 5.5.1.19). Catalysed by lycopene beta-cyclase: MPSYJ_34630.
(2) gamma-Carotene <=> beta-Carotene (R03824, EC 5.5.1.19). Catalysed by lycopene beta-cyclase: MPSYJ_34630.
(3) beta-Carotene <=> beta-Cryptoxanthin. Reaction R07558. No gene is listed for this step.
(4) beta-Cryptoxanthin <=> Zeaxanthin. Reaction R07559. No gene is listed for this step.

## Further reactions
- Obtusifoliol <=> 4alpha-Methyl-5alpha-ergosta-8,14,24(28)-trien-3beta-ol. Obtusifoliol + 3 [Reduced NADPH---hemoprotein reductase] + 3 Oxygen <=> 4alpha-Methyl-5alpha-ergosta-8,14,24(28)-trien-3beta-ol + Formate + 3 [Oxidized NADPH---hemoprotein reductase] + 4 H2O (R05731, EC 1.14.14.154). Catalysed by sterol 14alpha-demethylase: MPSYJ_17000.
- Lanosterol <=> 4,4-Dimethyl-5alpha-cholesta-8,14,24-trien-3beta-ol. Lanosterol + 3 [Reduced NADPH---hemoprotein reductase] + 3 Oxygen <=> 4,4-Dimethyl-5alpha-cholesta-8,14,24-trien-3beta-ol + Formate + 3 [Oxidized NADPH---hemoprotein reductase] + 4 H2O (R05640, EC 1.14.14.154). Catalysed by sterol 14alpha-demethylase: MPSYJ_17000.
